A KEGG organism pathway
Organism: Salinirubellus salinus (Prokaryotes > Archaea > Methanobacteriota > Salinirubellus)
The steps and any description are KEGG's general ones. This genome's genes are matched to them by orthology.

Reactions
- Catechol => 2-Hydroxymuconate semialdehyde. Catechol + Oxygen <=> 2-Hydroxymuconate semialdehyde (R00816, EC 1.13.11.2). Catalysed by catechol 2,3-dioxygenase: N0B31_07075.
- 4-Methylcatechol => 2-Hydroxy-5-methyl-cis,cis-muconic semialdehyde. 4-Methylcatechol + Oxygen <=> 2-Hydroxy-5-methyl-cis,cis-muconic semialdehyde (R05295, EC 1.13.11.2). Catalysed by catechol 2,3-dioxygenase: N0B31_07075.
- 2,3-Dihydroxytoluene => 2-Hydroxy-6-keto-2,4-heptadienoate. 2,3-Dihydroxytoluene + Oxygen <=> 2-Hydroxy-6-keto-2,4-heptadienoate (R04089, EC 1.13.11.2). Catalysed by catechol 2,3-dioxygenase: N0B31_07075.
- 3-Vinylcatechol => 2-Hydroxy-6-oxoocta-2,4,7-trienoate. 3-Vinylcatechol + Oxygen <=> 2-Hydroxy-6-oxoocta-2,4,7-trienoate (R05404, EC 1.13.11.2). Catalysed by catechol 2,3-dioxygenase: N0B31_07075.
- 1-Hydroxymethylnaphthalene => 1-Naphthaldehyde. 1-Hydroxymethylnaphthalene + NAD+ <=> 1-Naphthaldehyde + NADH + H+ (R06917, EC 1.1.1.1). Catalysed by alcohol dehydrogenase: N0B31_11850, N0B31_12000, N0B31_19525.
- (2-Naphthyl)methanol => 2-Naphthaldehyde. (2-Naphthyl)methanol + NAD+ <=> 2-Naphthaldehyde + NADH + H+ (R06927, EC 1.1.1.1). Catalysed by alcohol dehydrogenase: N0B31_11850, N0B31_12000, N0B31_19525.

This pathway is Degradation of aromatic compounds - Salinirubellus salinus.
KEGG pathway ssai01220
Class: Pathway map
